Glycine, serine and threonine metabolism in an organism or community that the file does not name
Subsystem of SRR9205640.asm1 (Gibbons-Lab/2021_microbiome_course_data), a genome-scale metabolic model of an organism or community that the file does not name. It holds 7 reactions and 10 genes.
The model file names no subsystems; reactions are grouped by the subsystem or pathway that their identifiers have in BiGG, VMH, KEGG or MetaCyc, so a group may be only a fragment of its pathway.

reaction | equation | compartment | EC | gene rule | PMID
CHOLD3 | Choline + Nicotinamide adenine dinucleotide phosphate -> Betaine aldehyde + H+ + Nicotinamide adenine dinucleotide phosphate - reduced | cytosol | - | k141_16_21 | -
Betaine-aldehyde dehydrogenase | Betaine aldehyde + H2O + Nicotinamide adenine dinucleotide -> Glycine betaine + 2 H+ + Nicotinamide adenine dinucleotide - reduced | cytosol | 1.2.1.8 | - | -
Glycine-cleavage complex | Glycine + H+ + Lipoylprotein S2X -> S Aminomethyldihydrolipoylprotein CH6NS2X + CO2 | cytosol | 1.4.4.2 | k141_4_290 or (k141_4_290 and k141_8_151) or (k141_2_29 and k141_4_290 and k141_56_139) | -
2-Oxobutanoate dehydrogenase, cytosolic | 2-Oxobutanoate + Coenzyme A + Nicotinamide adenine dinucleotide -> CO2 + Nicotinamide adenine dinucleotide - reduced + Propanoyl-CoA | cytosol | - | (k141_10_13 and k141_56_137) or (k141_56_137 and k141_8_21) | -
SERDA | L-Serine -> 2-aminoprop-2-enoate + H2O + H+ | cytosol | - | k141_8_182 | -
APDH | 2-aminoprop-2-enoate + H2O + H+ -> Ammonium + Pyruvate | cytosol | - | - | -
Serine racemase | L-Serine <-> D-Serine | cytosol | 5.1.1.10, 5.1.1.18 | k141_61_2 | -